Glycerophospholipid metabolism in Escherichia coli p0305293 8 (part 2 of 2)
Subsystem of AGORA2 Escherichia coli p0305293 8, a genome-scale metabolic model of Escherichia coli p0305293 8, version 2.01. It holds 190 reactions and 28 genes.

- CDP-1,2-dianteisoheptadecanoylglycerol (14-methyl-hexadecanoyl, anteiso-C17) + Glycerol 3-phosphate => CMP + H+ + Phosphatidylglycerophosphate (14-methyl-hexadecanoyl, anteiso-C17) in the cytosol. anteisoheptadecanoyl-CDPdiacylglycerolsn-glycerol-3-phosphate 3-phosphatidyltransferase (EC 2.7.8.5), encoded by ECP03052938_RS09600 or ECP03052938_RS12555.
- H2O + Phosphatidylglycerophosphate (14-methyl-hexadecanoyl, anteiso-C17) => Phosphatidylglycerol (14-methyl-hexadecanoyl, anteiso-C17) + phosphate in the cytosol. anteisoheptadecanoyl-Phosphatidylglycerophosphate phosphohydrolase (EC 3.1.3.27), encoded by ECP03052938_RS04195 or ECP03052938_RS09085.
- CDP-1,2-dianteisoheptadecanoylglycerol (14-methyl-hexadecanoyl, anteiso-C17) + L-serine => CMP + H+ + Phosphatidylserine (14-methyl-hexadecanoyl, anteiso-C17) in the cytosol. anteisoheptadecanoyl-CDPdiacylglycerol-serine O-phosphatidyltransferase (EC 2.7.8.8), encoded by ECP03052938_RS16105.
- H+ + Phosphatidylserine (14-methyl-hexadecanoyl, anteiso-C17) => CO2 + Phosphatidylethanolamine (14-methyl-hexadecanoyl, anteiso-C17) in the cytosol. anteisoheptadecanoyl-phosphatidylserine decarboxylase (EC 4.1.1.65), encoded by ECP03052938_RS24715.
- Glycerol 3-phosphate + H+ + fa1coa,Iso-C14:0 CoA Isotetradecanoyl-CoA => 1-isotetradecanoyl-sn-glycerol 3-phosphate (12-methyl-tridecanoyl, iso-C14) + CoA in the cytosol. isotetradecanoyl-glycerol-3-phosphate O-acyltransferase (EC 2.3.1.15), encoded by ECP03052938_RS24105 or (ECP03052938_RS19110 and ECP03052938_RS07835).
- 1-isotetradecanoyl-sn-glycerol 3-phosphate (12-methyl-tridecanoyl, iso-C14) + fa1coa,Iso-C14:0 CoA Isotetradecanoyl-CoA => CoA + H+ + 1,2-diisotetradecanoyl-sn-glycerol 3-phosphate (12-methyl-tridecanoyl, iso-C14) in the cytosol. isotetradecanoyl-1-acylglycerol-3-phosphate O-acyltransferase (EC 2.3.1.51), encoded by ECP03052938_RS18905.
- CTP + H+ + 1,2-diisotetradecanoyl-sn-glycerol 3-phosphate (12-methyl-tridecanoyl, iso-C14) => CDP-1,2-diisotetradecanoylglycerol (12-methyl-tridecanoyl, iso-C14) + Diphosphate in the cytosol. isotetradecanoyl-phosphatidate cytidylyltransferase (EC 2.7.7.41), encoded by ECP03052938_RS02485 or ECP03052938_RS09605.
- CDP-1,2-diisotetradecanoylglycerol (12-methyl-tridecanoyl, iso-C14) + Glycerol 3-phosphate => CMP + H+ + Phosphatidylglycerophosphate (12-methyltridecanoyl, iso-C14) in the cytosol. isotetradecanoyl-CDPdiacylglycerolsn-glycerol-3-phosphate 3-phosphatidyltransferase (EC 2.7.8.5), encoded by ECP03052938_RS12555 or ECP03052938_RS09600.
- H2O + Phosphatidylglycerophosphate (12-methyltridecanoyl, iso-C14) => Phosphatidylglycerol (12-methyltridecanoyl, iso-C14) + phosphate in the cytosol. isotetradecanoyl-Phosphatidylglycerophosphate phosphohydrolase (EC 3.1.3.27), encoded by ECP03052938_RS04195 or ECP03052938_RS09085.
- CDP-1,2-diisotetradecanoylglycerol (12-methyl-tridecanoyl, iso-C14) + L-serine => CMP + H+ + Phosphatidylserine (12-methyl-tridecanoyl, iso-C14) in the cytosol. isotetradecanoyl-CDPdiacylglycerol-serine O-phosphatidyltransferase (EC 2.7.8.8), encoded by ECP03052938_RS16105.
- H+ + Phosphatidylserine (12-methyl-tridecanoyl, iso-C14) => CO2 + Phosphatidylethanolamine (12-methyl-tridecanoyl, iso-C14) in the cytosol. isotetradecanoyl-phosphatidylserine decarboxylase (EC 4.1.1.65), encoded by ECP03052938_RS24715.
- Glycerol 3-phosphate + H+ + fa3coa,Iso-C15:0 CoA Isopentadecanoyl-CoA => 1-isopentadecanoyl-sn-glycerol 3-phosphate (13-methyl-tetradecanoyl, iso-C15) + CoA in the cytosol. isopentadecanoyl-glycerol-3-phosphate O-acyltransferase (EC 2.3.1.15), encoded by ECP03052938_RS24105 or (ECP03052938_RS19110 and ECP03052938_RS07835).
- 1-isopentadecanoyl-sn-glycerol 3-phosphate (13-methyl-tetradecanoyl, iso-C15) + fa3coa,Iso-C15:0 CoA Isopentadecanoyl-CoA => CoA + H+ + 1,2-diisopentadecanoyl-sn-glycerol 3-phosphate (13-methyl-tetradecanoyl, iso-C15) in the cytosol. isopentadecanoyl-1-acylglycerol-3-phosphate O-acyltransferase (EC 2.3.1.51), encoded by ECP03052938_RS18905.
- CTP + H+ + 1,2-diisopentadecanoyl-sn-glycerol 3-phosphate (13-methyl-tetradecanoyl, iso-C15) => CDP-1,2-diisopentadecanoylglycerol (13-methyl-tetradecanoyl, iso-C15) + Diphosphate in the cytosol. isopentadecanoyl-phosphatidate cytidylyltransferase (EC 2.7.7.41), encoded by ECP03052938_RS02485 or ECP03052938_RS09605.
- CDP-1,2-diisopentadecanoylglycerol (13-methyl-tetradecanoyl, iso-C15) + Glycerol 3-phosphate => CMP + H+ + Phosphatidylglycerophosphate (13-methyltetradecanoyl, iso-C15) in the cytosol. isopentadecanoyl-CDPdiacylglycerolsn-glycerol-3-phosphate 3-phosphatidyltransferase (EC 2.7.8.5), encoded by ECP03052938_RS09600 or ECP03052938_RS12555.
- H2O + Phosphatidylglycerophosphate (13-methyltetradecanoyl, iso-C15) => Phosphatidylglycerol (13-methyltetradecanoyl, iso-C15) + phosphate in the cytosol. isopentadecanoyl-Phosphatidylglycerophosphate phosphohydrolase (EC 3.1.3.27), encoded by ECP03052938_RS04195 or ECP03052938_RS09085.
- CDP-1,2-diisopentadecanoylglycerol (13-methyl-tetradecanoyl, iso-C15) + L-serine => CMP + H+ + Phosphatidylserine (13-methyl-tetradecanoyl, iso-C15) in the cytosol. isopentadecanoyl-CDPdiacylglycerol-serine O-phosphatidyltransferase (EC 2.7.8.8), encoded by ECP03052938_RS16105.
- H+ + Phosphatidylserine (13-methyl-tetradecanoyl, iso-C15) => CO2 + Phosphatidylethanolamine (13-methyl-tetradecanoyl, iso-C15) in the cytosol. isopentadecanoyl-phosphatidylserine decarboxylase (EC 4.1.1.65), encoded by ECP03052938_RS24715.
- Glycerol 3-phosphate + H+ + fa6coa,Iso-C16:0 CoA Isohexadecanoyl-CoA => 1-isohexadecanoyl-sn-glycerol 3-phosphate (14-methyl-pentadecanoyl, iso-C16) + CoA in the cytosol. isohexadecanoyl-glycerol-3-phosphate O-acyltransferase (EC 2.3.1.15), encoded by ECP03052938_RS24105 or (ECP03052938_RS07835 and ECP03052938_RS19110).
- 1-isohexadecanoyl-sn-glycerol 3-phosphate (14-methyl-pentadecanoyl, iso-C16) + fa6coa,Iso-C16:0 CoA Isohexadecanoyl-CoA => CoA + H+ + 1,2-diisohexadecanoyl-sn-glycerol 3-phosphate (14-methyl-pentadecanoyl, iso-C16) in the cytosol. isohexadecanoyl-1-acylglycerol-3-phosphate O-acyltransferase (EC 2.3.1.51), encoded by ECP03052938_RS18905.
- CTP + H+ + 1,2-diisohexadecanoyl-sn-glycerol 3-phosphate (14-methyl-pentadecanoyl, iso-C16) => CDP-1,2-diisohexadecanoylglycerol (14-methyl-pentadecanoyl, iso-C16) + Diphosphate in the cytosol. isohexadecanoyl-phosphatidate cytidylyltransferase (EC 2.7.7.41), encoded by ECP03052938_RS02485 or ECP03052938_RS09605.
- CDP-1,2-diisohexadecanoylglycerol (14-methyl-pentadecanoyl, iso-C16) + Glycerol 3-phosphate => CMP + H+ + Phosphatidylglycerophosphate (14-methylpentadecanoyl, iso-C16) in the cytosol. isohexadecanoyl-CDPdiacylglycerolsn-glycerol-3-phosphate 3-phosphatidyltransferase (EC 2.7.8.5), encoded by ECP03052938_RS12555 or ECP03052938_RS09600.
- H2O + Phosphatidylglycerophosphate (14-methylpentadecanoyl, iso-C16) => Phosphatidylglycerol (14-methylpentadecanoyl, iso-C16) + phosphate in the cytosol. isohexadecanoyl-Phosphatidylglycerophosphate phosphohydrolase (EC 3.1.3.27), encoded by ECP03052938_RS04195 or ECP03052938_RS09085.
- CDP-1,2-diisohexadecanoylglycerol (14-methyl-pentadecanoyl, iso-C16) + L-serine => CMP + H+ + Phosphatidylserine (14-methyl-pentadecanoyl, iso-C16) in the cytosol. isohexadecanoyl-CDPdiacylglycerol-serine O-phosphatidyltransferase (EC 2.7.8.8), encoded by ECP03052938_RS16105.
- H+ + Phosphatidylserine (14-methyl-pentadecanoyl, iso-C16) => CO2 + Phosphatidylethanolamine (14-methyl-pentadecanoyl, iso-C16) in the cytosol. isohexadecanoyl-phosphatidylserine decarboxylase (EC 4.1.1.65), encoded by ECP03052938_RS24715.
- Glycerol 3-phosphate + fa11coa, Iso-C17:0 CoA Isoheptadecanoyl-CoA => 1-isoheptadecanoyl-sn-glycerol 3-phosphate (15-methyl-hexadecanoyl, iso-C17) + CoA in the cytosol. isoheptadecanoyl-glycerol-3-phosphate O-acyltransferase (EC 2.3.1.15), encoded by ECP03052938_RS24105 or (ECP03052938_RS07835 and ECP03052938_RS19110).
- 1-isoheptadecanoyl-sn-glycerol 3-phosphate (15-methyl-hexadecanoyl, iso-C17) + fa11coa, Iso-C17:0 CoA Isoheptadecanoyl-CoA => CoA + 1,2-diisoheptadecanoyl-sn-glycerol 3-phosphate (15-methyl-hexadecanoyl, iso-C17) in the cytosol. isoheptadecanoyl-1-acylglycerol-3-phosphate O-acyltransferase (EC 2.3.1.51), encoded by ECP03052938_RS18905.
- CTP + H+ + 1,2-diisoheptadecanoyl-sn-glycerol 3-phosphate (15-methyl-hexadecanoyl, iso-C17) => CDP-1,2-diisoheptadecanoylglycerol (15-methyl-hexadecanoyl, iso-C17) + Diphosphate in the cytosol. isoheptadecanoyl-phosphatidate cytidylyltransferase (EC 2.7.7.41), encoded by ECP03052938_RS02485 or ECP03052938_RS09605.
- CDP-1,2-diisoheptadecanoylglycerol (15-methyl-hexadecanoyl, iso-C17) + Glycerol 3-phosphate => CMP + H+ + Phosphatidylglycerophosphate (15-methyl-hexadecanoyl, iso-C17) in the cytosol. isoheptadecanoyl-CDPdiacylglycerolsn-glycerol-3-phosphate 3-phosphatidyltransferase (EC 2.7.8.5), encoded by ECP03052938_RS12555 or ECP03052938_RS09600.
- H2O + Phosphatidylglycerophosphate (15-methyl-hexadecanoyl, iso-C17) => Phosphatidylglycerol (15-methyl-hexadecanoyl, iso-C17) + phosphate in the cytosol. isoheptadecanoyl-Phosphatidylglycerophosphate phosphohydrolase (EC 3.1.3.27), encoded by ECP03052938_RS04195 or ECP03052938_RS09085.
- CDP-1,2-diisoheptadecanoylglycerol (15-methyl-hexadecanoyl, iso-C17) + L-serine => CMP + H+ + Phosphatidylserine (15-methyl-hexadecanoyl, iso-C17) in the cytosol. isoheptadecanoyl-CDPdiacylglycerol-serine O-phosphatidyltransferase (EC 2.7.8.8), encoded by ECP03052938_RS16105.
- H+ + Phosphatidylserine (15-methyl-hexadecanoyl, iso-C17) => CO2 + Phosphatidylethanolamine (15-methyl-hexadecanoyl, iso-C17) in the cytosol. isoheptadecanoyl-phosphatidylserine decarboxylase (EC 4.1.1.65), encoded by ECP03052938_RS24715.
- Glycerol 3-phosphate + NAD+ <=> Dihydroxyacetone phosphate + H+ + NADH in the cytosol. Glycerol-3-Phosphate Dehydrogenase (NAD) (EC 1.1.1.94), encoded by ECP03052938_RS21750.
- Dihydroxyacetone phosphate + H2O => glycerone + phosphate in the cytosol. Alkaline Phosphatase (EC 3.1.3.1), encoded by ECP03052938_RS04015.
- Glycerol 3-phosphate + NADP+ => Dihydroxyacetone phosphate + H+ + NADPH in the cytosol. glycerol-3-phosphate dehydrogenase (NADP) (EC 1.1.1.94), encoded by ECP03052938_RS21750.
- Glycerol 3-phosphate + Ubiquinone-8 => Dihydroxyacetone phosphate + Ubiquinol-8 in the cytosol. glycerol-3-phosphate dehydrogenase (ubiquinone-8) (EC 1.1.99.5), encoded by ECP03052938_RS20695 or (ECP03052938_RS14450 and ECP03052938_RS14455).
- Glycerol 3-phosphate + Menaquinone 8 => Dihydroxyacetone phosphate + Menaquinol 8 in the cytosol. glycerol-3-phosphate dehydrogenase (menaquinone-8) (EC 1.1.99.5), encoded by ECP03052938_RS20695 or (ECP03052938_RS14455 and ECP03052938_RS14450).
- 2-Demethylmenaquinone 8 + Glycerol 3-phosphate => 2-Demethylmenaquinol 8 + Dihydroxyacetone phosphate in the cytosol. glycerol-3-phosphate dehydrogenase (demethylmenaquinone-8) (EC 1.1.99.5), encoded by ECP03052938_RS20695 or (ECP03052938_RS14455 and ECP03052938_RS14450).
- FAD + Glycerol 3-phosphate => Dihydroxyacetone phosphate + FADH2 in the cytosol. glycerol 3 phosphate dehydrogenase FAD irreversible, encoded by ECP03052938_RS14455 or ECP03052938_RS20695 or ECP03052938_RS14450.
- CDP-1,2-ditetradecanoylglycerol + L-serine => CMP + H+ + phosphatidylserine (ditetradecanoyl, n-C14:0) in the cytosol. Phosphatidylserine syntase (n-C14:0) (EC 2.7.8.8), encoded by ECP03052938_RS16105.
- H+ + phosphatidylserine (ditetradecanoyl, n-C14:0) => CO2 + phosphatidylethanolamine (ditetradecanoyl, n-C14:0) in the cytosol. Phosphatidylserine decarboxylase (n-C14:0) (EC 4.1.1.65), encoded by ECP03052938_RS24715.
- ATP + CoA + Pimelate => AMP + Pimeloyl-CoA + Diphosphate in the cytosol. 6-carboxyhexanoate-CoA ligase (EC 6.2.1.14), no gene assigned.
- 1,2-Diacyl-sn-glycerol (didodecanoyl, n-C12:0) + ATP => ADP + H+ + 1,2-didodecanoyl-sn-glycerol 3-phosphate in the cytosol. diacylglycerol kinase (n-C12:0) (EC 2.7.1.107), encoded by ECP03052938_RS24110.
- 1,2-Diacyl-sn-glycerol (ditetradecanoyl, n-C14:0) + ATP => ADP + H+ + 1,2-ditetradecanoyl-sn-glycerol 3-phosphate in the cytosol. diacylglycerol kinase (n-C14:0) (EC 2.7.1.107), encoded by ECP03052938_RS24110.
- 1,2-Diacyl-sn-glycerol (ditetradec-7-enoyl, n-C14:1) + ATP => ADP + H+ + 1,2-ditetradec-7-enoyl-sn-glycerol 3-phosphate in the cytosol. diacylglycerol kinase (n-C14:1) (EC 2.7.1.107), encoded by ECP03052938_RS24110.
- 1,2-Diacyl-sn-glycerol (dihexadecanoyl, n-C16:0) + ATP => ADP + H+ + 1,2-dihexadecanoyl-sn-glycerol 3-phosphate in the cytosol. diacylglycerol kinase (n-C16:0) (EC 2.7.1.107), encoded by ECP03052938_RS24110.
- 1,2-Diacyl-sn-glycerol (dihexadec-9-enoyl, n-C16:1) + ATP => ADP + H+ + 1,2-dihexadec-9-enoyl-sn-glycerol 3-phosphate in the cytosol. diacylglycerol kinase (n-C16:1) (EC 2.7.1.107), encoded by ECP03052938_RS24110.
- 1,2-Diacyl-sn-glycerol (dioctadecanoyl, n-C18:0) + ATP => ADP + H+ + 1,2-dioctadecanoyl-sn-glycerol 3-phosphate in the cytosol. diacylglycerol kinase (n-C18:0) (EC 2.7.1.107), encoded by ECP03052938_RS24110.
- 1,2-Diacyl-sn-glycerol (dioctadec-11-enoyl, n-C18:1) + ATP => ADP + H+ + 1,2-dioctadec-11-enoyl-sn-glycerol 3-phosphate in the cytosol. diacylglycerol kinase (n-C18:1) (EC 2.7.1.107), encoded by ECP03052938_RS24110.
- sn-Glycero-3-phosphocholine + H2O => Choline + Glycerol 3-phosphate + H+ in the cytosol. Glycerophosphodiester Phosphodiesterase (Glycerophosphocholine) (EC 3.1.4.2, 3.1.4.46), encoded by ECP03052938_RS20810 or ECP03052938_RS14440.
- 1,2-Dianteisoheptadecanoyl-sn-glycerol + ATP => ADP + H+ + 1,2-dianteisoheptadecanoyl-sn-glycerol 3-phosphate (14-methyl-hexadecanoyl, anteiso-C17) in the cytosol. anteisoheptadecanoyl-Diacylglycerol kinase (EC 2.7.1.107), encoded by ECP03052938_RS24110.
- 1,2-Dianteisopentadecanoyl-sn-glycerol + ATP => ADP + H+ + 1,2-dianteisopentadecanoyl-sn-glycerol 3-phosphate (12-methyl-tetradecanoyl, anteiso-C15) in the cytosol. anteisopentadecanoyl-Diacylglycerol kinase (EC 2.7.1.107), encoded by ECP03052938_RS24110.
- 1,2-Diisoheptadecanoyl-sn-glycerol + ATP => ADP + H+ + 1,2-diisoheptadecanoyl-sn-glycerol 3-phosphate (15-methyl-hexadecanoyl, iso-C17) in the cytosol. isoheptadecanoyl-Diacylglycerol kinase (EC 2.7.1.107), encoded by ECP03052938_RS24110.
- 1,2-Diisohexadecanoyl-sn-glycerol + ATP => ADP + H+ + 1,2-diisohexadecanoyl-sn-glycerol 3-phosphate (14-methyl-pentadecanoyl, iso-C16) in the cytosol. isohexadecanoyl-Diacylglycerol kinase (EC 2.7.1.107), encoded by ECP03052938_RS24110.
- 1,2-Diisopentadecanoyl-sn-glycerol + ATP => ADP + H+ + 1,2-diisopentadecanoyl-sn-glycerol 3-phosphate (13-methyl-tetradecanoyl, iso-C15) in the cytosol. isopentadecanoyl-Diacylglycerol kinase (EC 2.7.1.107), encoded by ECP03052938_RS24110.
- 1,2-Diisotetradecanoyl-sn-glycerol + ATP => ADP + H+ + 1,2-diisotetradecanoyl-sn-glycerol 3-phosphate (12-methyl-tridecanoyl, iso-C14) in the cytosol. isotetradecanoyl-Diacylglycerol kinase (EC 2.7.1.107), encoded by ECP03052938_RS24110.
- 1-Acyl-sn-glycero-3-phosphoethanolamine (n-C12:0) + H2O => laurate + sn-Glycero-3-phosphoethanolamine + H+ in the cytosol. Lysophospholipase L1 (2-acylglycerophosphoethanolamine, n-C12:0) (EC 3.1.1.5), encoded by ECP03052938_RS22895.
- sn-Glycero-3-phosphoethanolamine + H2O => Ethanolamine + Glycerol 3-phosphate + H+ in the cytosol. Glycerophosphodiester phosphodiesterase (Glycerophosphoethanolamine) (EC 3.1.4.46), encoded by ECP03052938_RS20810 or ECP03052938_RS14440.
- 1-Acyl-sn-glycero-3-phosphoethanolamine (n-C14:0) + H2O => sn-Glycero-3-phosphoethanolamine + H+ + tetradecanoate (n-C14:0) in the cytosol. Lysophospholipase L1 (2-acylglycerophosphoethanolamine, n-C14:0) (EC 3.1.1.5), encoded by ECP03052938_RS22895.
- 1-Acyl-sn-glycero-3-phosphoethanolamine (n-C14:1) + H2O => sn-Glycero-3-phosphoethanolamine + H+ + tetradecenoate (n-C14:1) in the cytosol. Lysophospholipase L1 (2-acylglycerophosphoethanolamine, n-C14:1) (EC 3.1.1.5), encoded by ECP03052938_RS22895.
- 1-Acyl-sn-glycero-3-phosphoethanolamine (n-C16:0) + H2O => sn-Glycero-3-phosphoethanolamine + H+ + Hexadecanoate (n-C16:0) in the cytosol. Lysophospholipase L1 (2-acylglycerophosphoethanolamine, n-C16:0) (EC 3.1.1.5), encoded by ECP03052938_RS22895.
- 1-Acyl-sn-glycero-3-phosphoethanolamine (n-C16:1) + H2O => sn-Glycero-3-phosphoethanolamine + H+ + Hexadecenoate (n-C16:1) in the cytosol. Lysophospholipase L1 (2-acylglycerophosphoethanolamine, n-C16:1) (EC 3.1.1.5), encoded by ECP03052938_RS22895.
- 1-Acyl-sn-glycero-3-phosphoethanolamine (n-C18:0) + H2O => sn-Glycero-3-phosphoethanolamine + H+ + octadecanoate (n-C18:0) in the cytosol. Lysophospholipase L1 (2-acylglycerophosphoethanolamine, n-C18:0) (EC 3.1.1.5), encoded by ECP03052938_RS22895.
- 1-Acyl-sn-glycero-3-phosphoethanolamine (n-C18:1) + H2O => sn-Glycero-3-phosphoethanolamine + H+ + octadecenoate (n-C18:1) in the cytosol. Lysophospholipase L1 (2-acylglycerophosphoethanolamine, n-C18:1) (EC 3.1.1.5), encoded by ECP03052938_RS22895.
- 1-Acyl-sn-glycero-3-phosphoglycerol (n-C12:0) + H2O => laurate + Glycerophosphoglycerol + H+ in the cytosol. Lysophospholipase L1 (2-acylglycerophosphoglycerol, n-C12:0) (EC 3.1.1.5), encoded by ECP03052938_RS22895.
- Glycerophosphoglycerol + H2O => Glycerol 3-phosphate + Glycerol + H+ in the cytosol. Glycerophosphodiester phosphodiesterase (Glycerophosphoglycerol) (EC 3.1.4.46), encoded by ECP03052938_RS20810 or ECP03052938_RS14440.
- 1-Acyl-sn-glycero-3-phosphoglycerol (n-C14:0) + H2O => Glycerophosphoglycerol + H+ + tetradecanoate (n-C14:0) in the cytosol. Lysophospholipase L1 (2-acylglycerophosphoglycerol, n-C14:0) (EC 3.1.1.5), encoded by ECP03052938_RS22895.
- 1-Acyl-sn-glycero-3-phosphoglycerol (n-C14:1) + H2O => Glycerophosphoglycerol + H+ + tetradecenoate (n-C14:1) in the cytosol. Lysophospholipase L1 (2-acylglycerophosphoglycerol, n-C14:1) (EC 3.1.1.5), encoded by ECP03052938_RS22895.
- 1-Acyl-sn-glycero-3-phosphoglycerol (n-C16:0) + H2O => Glycerophosphoglycerol + H+ + Hexadecanoate (n-C16:0) in the cytosol. Lysophospholipase L1 (2-acylglycerophosphoglycerol, n-C16:0) (EC 3.1.1.5), encoded by ECP03052938_RS22895.
- 1-Acyl-sn-glycero-3-phosphoglycerol (n-C16:1) + H2O => Glycerophosphoglycerol + H+ + Hexadecenoate (n-C16:1) in the cytosol. Lysophospholipase L1 (2-acylglycerophosphoglycerol, n-C16:1) (EC 3.1.1.5), encoded by ECP03052938_RS22895.
- 1-Acyl-sn-glycero-3-phosphoglycerol (n-C18:0) + H2O => Glycerophosphoglycerol + H+ + octadecanoate (n-C18:0) in the cytosol. Lysophospholipase L1 (2-acylglycerophosphoglycerol, n-C18:0) (EC 3.1.1.5), encoded by ECP03052938_RS22895.
- 1-Acyl-sn-glycero-3-phosphoglycerol (n-C18:1) + H2O => Glycerophosphoglycerol + H+ + octadecenoate (n-C18:1) in the cytosol. Lysophospholipase L1 (2-acylglycerophosphoglycerol, n-C18:1) (EC 3.1.1.5), encoded by ECP03052938_RS22895.
- 2-dodecanoyl-sn-glycerol 3-phosphate + H2O => laurate + Glycerol 3-phosphate + 2 H+ in the cytosol. Lysophospholipase L2 (2-acylglycerophosphotidate, n-C12:0) (EC 3.1.1.5), encoded by ECP03052938_RS22895.
- 2-tetradecanoyl-sn-glycerol 3-phosphate + H2O => Glycerol 3-phosphate + 2 H+ + tetradecanoate (n-C14:0) in the cytosol. Lysophospholipase L2 (2-acylglycerophosphotidate, n-C14:0) (EC 3.1.1.5), encoded by ECP03052938_RS22895.
- 2-tetradec-7-enoyl-sn-glycerol 3-phosphate + H2O => Glycerol 3-phosphate + 2 H+ + tetradecenoate (n-C14:1) in the cytosol. Lysophospholipase L2 (2-acylglycerophosphotidate, n-C14:1) (EC 3.1.1.5), encoded by ECP03052938_RS22895.
- 2-hexadecanoyl-sn-glycerol 3-phosphate + H2O => Glycerol 3-phosphate + 2 H+ + Hexadecanoate (n-C16:0) in the cytosol. Lysophospholipase L2 (2-acylglycerophosphotidate, n-C16:0) (EC 3.1.1.5), encoded by ECP03052938_RS22895.
- 2-hexadec-9-enoyl-sn-glycerol 3-phosphate + H2O => Glycerol 3-phosphate + 2 H+ + Hexadecenoate (n-C16:1) in the cytosol. Lysophospholipase L2 (2-acylglycerophosphotidate, n-C16:1) (EC 3.1.1.5), encoded by ECP03052938_RS22895.
- 2-octadecanoyl-sn-glycerol 3-phosphate + H2O => Glycerol 3-phosphate + 2 H+ + octadecanoate (n-C18:0) in the cytosol. Lysophospholipase L2 (2-acylglycerophosphotidate, n-C18:0) (EC 3.1.1.5), encoded by ECP03052938_RS22895.
- 2-octadec-11-enoyl-sn-glycerol 3-phosphate + H2O => Glycerol 3-phosphate + 2 H+ + octadecenoate (n-C18:1) in the cytosol. Lysophospholipase L2 (2-acylglycerophosphotidate, n-C18:1) (EC 3.1.1.5), encoded by ECP03052938_RS22895.
- 2-Acyl-sn-glycero-3-phosphoethanolamine (n-C12:0) + H2O => laurate + sn-Glycero-3-phosphoethanolamine + H+ in the cytosol. Lysophospholipase L2 (2-acylglycerophosphoethanolamine, n-C12:0) (EC 3.1.1.5), encoded by ECP03052938_RS22895.
- 2-Acyl-sn-glycero-3-phosphoethanolamine (n-C14:0) + H2O => sn-Glycero-3-phosphoethanolamine + H+ + tetradecanoate (n-C14:0) in the cytosol. Lysophospholipase L2 (2-acylglycerophosphoethanolamine, n-C14:0) (EC 3.1.1.5), encoded by ECP03052938_RS22895.
- 2-Acyl-sn-glycero-3-phosphoethanolamine (n-C14:1) + H2O => sn-Glycero-3-phosphoethanolamine + H+ + tetradecenoate (n-C14:1) in the cytosol. Lysophospholipase L2 (2-acylglycerophosphoethanolamine, n-C14:1) (EC 3.1.1.5), encoded by ECP03052938_RS22895.
- 2-Acyl-sn-glycero-3-phosphoethanolamine (n-C16:0) + H2O => sn-Glycero-3-phosphoethanolamine + H+ + Hexadecanoate (n-C16:0) in the cytosol. Lysophospholipase L2 (2-acylglycerophosphoethanolamine, n-C16:0) (EC 3.1.1.5), encoded by ECP03052938_RS22895.
- 2-Acyl-sn-glycero-3-phosphoethanolamine (n-C16:1) + H2O => sn-Glycero-3-phosphoethanolamine + H+ + Hexadecenoate (n-C16:1) in the cytosol. Lysophospholipase L2 (2-acylglycerophosphoethanolamine, n-C16:1) (EC 3.1.1.5), encoded by ECP03052938_RS22895.
- 2-Acyl-sn-glycero-3-phosphoethanolamine (n-C18:0) + H2O => sn-Glycero-3-phosphoethanolamine + H+ + octadecanoate (n-C18:0) in the cytosol. Lysophospholipase L2 (2-acylglycerophosphoethanolamine, n-C18:0) (EC 3.1.1.5), encoded by ECP03052938_RS22895.
- 2-Acyl-sn-glycero-3-phosphoethanolamine (n-C18:1) + H2O => sn-Glycero-3-phosphoethanolamine + H+ + octadecenoate (n-C18:1) in the cytosol. Lysophospholipase L2 (2-acylglycerophosphoethanolamine, n-C18:1) (EC 3.1.1.5), encoded by ECP03052938_RS22895.
- 2-Acyl-sn-glycero-3-phosphoglycerol (n-C12:0) + H2O => laurate + Glycerophosphoglycerol + H+ in the cytosol. Lysophospholipase L2 (2-acylglycerophosphoglycerol, n-C12:0) (EC 3.1.1.5), encoded by ECP03052938_RS22895.
- 2-Acyl-sn-glycero-3-phosphoglycerol (n-C14:0) + H2O => Glycerophosphoglycerol + H+ + tetradecanoate (n-C14:0) in the cytosol. Lysophospholipase L2 (2-acylglycerophosphoglycerol, n-C14:0) (EC 3.1.1.5), encoded by ECP03052938_RS22895.
- 2-Acyl-sn-glycero-3-phosphoglycerol (n-C14:1) + H2O => Glycerophosphoglycerol + H+ + tetradecenoate (n-C14:1) in the cytosol. Lysophospholipase L2 (2-acylglycerophosphoglycerol, n-C14:1) (EC 3.1.1.5), encoded by ECP03052938_RS22895.
- 2-Acyl-sn-glycero-3-phosphoglycerol (n-C16:0) + H2O => Glycerophosphoglycerol + H+ + Hexadecanoate (n-C16:0) in the cytosol. Lysophospholipase L2 (2-acylglycerophosphoglycerol, n-C16:0) (EC 3.1.1.5), encoded by ECP03052938_RS22895.
- 2-Acyl-sn-glycero-3-phosphoglycerol (n-C16:1) + H2O => Glycerophosphoglycerol + H+ + Hexadecenoate (n-C16:1) in the cytosol. Lysophospholipase L2 (2-acylglycerophosphoglycerol, n-C16:1) (EC 3.1.1.5), encoded by ECP03052938_RS22895.
- 2-Acyl-sn-glycero-3-phosphoglycerol (n-C18:0) + H2O => Glycerophosphoglycerol + H+ + octadecanoate (n-C18:0) in the cytosol. Lysophospholipase L2 (2-acylglycerophosphoglycerol, n-C18:0) (EC 3.1.1.5), encoded by ECP03052938_RS22895.
- 2-Acyl-sn-glycero-3-phosphoglycerol (n-C18:1) + H2O => Glycerophosphoglycerol + H+ + octadecenoate (n-C18:1) in the cytosol. Lysophospholipase L2 (2-acylglycerophosphoglycerol, n-C18:1) (EC 3.1.1.5), encoded by ECP03052938_RS22895.